One subsystem of EMBL GEMs Gordonia terrae 3612, a genome-scale metabolic model of Gordonia terrae 3612: 126 reactions and 79 genes.
The model file names no subsystems; reactions are grouped by the subsystem or pathway that their identifiers have in BiGG, VMH, KEGG or MetaCyc, so a group may be only a fragment of its pathway.

1. 1,2 diacylglycerol transport via flipping (periplasm to cytoplasm, n-C16:0)
   1,2-Diacyl-sn-glycerol (dihexadecanoyl, n-C16:0) [periplasm] -> 1,2-Diacyl-sn-glycerol (dihexadecanoyl, n-C16:0) [cytosol]

2. 2-Acyl-sn-glycero-3-phosphatidate (n-C12:0) transporter via facilitated diffusion (periplasm)
   2-dodecanoyl-sn-glycerol 3-phosphate [periplasm] -> 2-dodecanoyl-sn-glycerol 3-phosphate [cytosol]

3. 2-Acyl-sn-glycero-3-phosphatidate (n-C14:0) transporter via facilitated diffusion (periplasm)
   2-tetradecanoyl-sn-glycerol 3-phosphate [periplasm] -> 2-tetradecanoyl-sn-glycerol 3-phosphate [cytosol]

4. 2-Acyl-sn-glycero-3-phosphatidate (n-C14:1) transporter via facilitated diffusion (periplasm)
   2-tetradec-7-enoyl-sn-glycerol 3-phosphate [periplasm] -> 2-tetradec-7-enoyl-sn-glycerol 3-phosphate [cytosol]

5. 2-Acyl-sn-glycero-3-phosphatidate (n-C16:1) transporter via facilitated diffusion (periplasm)
   2-hexadec-9-enoyl-sn-glycerol 3-phosphate [periplasm] -> 2-hexadec-9-enoyl-sn-glycerol 3-phosphate [cytosol]

6. 2-Acyl-sn-glycero-3-phosphatidate (n-C18:0) transporter via facilitated diffusion (periplasm)
   2-octadecanoyl-sn-glycerol 3-phosphate [periplasm] -> 2-octadecanoyl-sn-glycerol 3-phosphate [cytosol]

7. 2-Acyl-sn-glycero-3-phosphatidate (n-C18:1) transporter via facilitated diffusion (periplasm)
   2-octadec-11-enoyl-sn-glycerol 3-phosphate [periplasm] -> 2-octadec-11-enoyl-sn-glycerol 3-phosphate [cytosol]

8. 2-Acyl-sn-glycero-3-phosphoethanolamine (n-C12:0) transporter via facilitated diffusion (periplasm)
   2-Acyl-sn-glycero-3-phosphoethanolamine (n-C12:0) [periplasm] -> 2-Acyl-sn-glycero-3-phosphoethanolamine (n-C12:0) [cytosol]

9. 2-Acyl-sn-glycero-3-phosphoethanolamine (n-C14:0) transporter via facilitated diffusion (periplasm)
   2-Acyl-sn-glycero-3-phosphoethanolamine (n-C14:0) [periplasm] -> 2-Acyl-sn-glycero-3-phosphoethanolamine (n-C14:0) [cytosol]

10. 2-Acyl-sn-glycero-3-phosphoethanolamine (n-C14:1) transporter via facilitated diffusion (periplasm)
   2-Acyl-sn-glycero-3-phosphoethanolamine (n-C14:1) [periplasm] -> 2-Acyl-sn-glycero-3-phosphoethanolamine (n-C14:1) [cytosol]

11. 2-Acyl-sn-glycero-3-phosphoethanolamine (n-C16:0) transporter via facilitated diffusion (periplasm)
   2-Acyl-sn-glycero-3-phosphoethanolamine (n-C16:0) [periplasm] -> 2-Acyl-sn-glycero-3-phosphoethanolamine (n-C16:0) [cytosol]

12. 2-Acyl-sn-glycero-3-phosphoethanolamine (n-C16:1) transporter via facilitated diffusion (periplasm)
   2-Acyl-sn-glycero-3-phosphoethanolamine (n-C16:1) [periplasm] -> 2-Acyl-sn-glycero-3-phosphoethanolamine (n-C16:1) [cytosol]

13. 2-Acyl-sn-glycero-3-phosphoethanolamine (n-C18:0) transporter via facilitated diffusion (periplasm)
   2-Acyl-sn-glycero-3-phosphoethanolamine (n-C18:0) [periplasm] -> 2-Acyl-sn-glycero-3-phosphoethanolamine (n-C18:0) [cytosol]

14. 2-Acyl-sn-glycero-3-phosphoethanolamine (n-C18:1) transporter via facilitated diffusion (periplasm)
   2-Acyl-sn-glycero-3-phosphoethanolamine (n-C18:1) [periplasm] -> 2-Acyl-sn-glycero-3-phosphoethanolamine (n-C18:1) [cytosol]

15. 2-Acyl-sn-glycero-3-phosphoglycerol (n-C12:0) transporter via facilitated diffusion (periplasm)
   2-Acyl-sn-glycero-3-phosphoglycerol (n-C12:0) [periplasm] -> 2-Acyl-sn-glycero-3-phosphoglycerol (n-C12:0) [cytosol]

16. 2-Acyl-sn-glycero-3-phosphoglycerol (n-C14:0) transporter via facilitated diffusion (periplasm)
   2-Acyl-sn-glycero-3-phosphoglycerol (n-C14:0) [periplasm] -> 2-Acyl-sn-glycero-3-phosphoglycerol (n-C14:0) [cytosol]

17. 2-Acyl-sn-glycero-3-phosphoglycerol (n-C14:1) transporter via facilitated diffusion (periplasm)
   2-Acyl-sn-glycero-3-phosphoglycerol (n-C14:1) [periplasm] -> 2-Acyl-sn-glycero-3-phosphoglycerol (n-C14:1) [cytosol]

18. 2-Acyl-sn-glycero-3-phosphoglycerol (n-C16:0) transporter via facilitated diffusion (periplasm)
   2-Acyl-sn-glycero-3-phosphoglycerol (n-C16:0) [periplasm] -> 2-Acyl-sn-glycero-3-phosphoglycerol (n-C16:0) [cytosol]

19. 2-Acyl-sn-glycero-3-phosphoglycerol (n-C16:1) transporter via facilitated diffusion (periplasm)
   2-Acyl-sn-glycero-3-phosphoglycerol (n-C16:1) [periplasm] -> 2-Acyl-sn-glycero-3-phosphoglycerol (n-C16:1) [cytosol]

20. 2-Acyl-sn-glycero-3-phosphoglycerol (n-C18:0) transporter via facilitated diffusion (periplasm)
   2-Acyl-sn-glycero-3-phosphoglycerol (n-C18:0) [periplasm] -> 2-Acyl-sn-glycero-3-phosphoglycerol (n-C18:0) [cytosol]

21. 2-Acyl-sn-glycero-3-phosphoglycerol (n-C18:1) transporter via facilitated diffusion (periplasm)
   2-Acyl-sn-glycero-3-phosphoglycerol (n-C18:1) [periplasm] -> 2-Acyl-sn-glycero-3-phosphoglycerol (n-C18:1) [cytosol]

22. 3,4DHBZ1t LPAREN pp RPAREN
   H+ [periplasm] + 3,4-Dihydroxybenzoate [periplasm] <-> H+ [cytosol] + 3,4-Dihydroxybenzoate [cytosol]
   Genes: BCM27_RS19210 [WP_004019477_1]

23. 4 hydroxyphenylacetate transport in via proton symport periplasm
   H+ [periplasm] + 4-Hydroxyphenylacetate [periplasm] -> H+ [cytosol] + 4-Hydroxyphenylacetate [cytosol]
   Genes: BCM27_RS21680 [WP_004022265_1]

24. 4-hydroxy-L-threonine transport
   H+ [periplasm] + 4-Hydroxy-L-threonine [periplasm] <-> 4-Hydroxy-L-threonine [cytosol] + H+ [cytosol]

25. Acetate reversible transport via proton symport (periplasm)
   Acetate [periplasm] + H+ [periplasm] <-> Acetate [cytosol] + H+ [cytosol]
   Genes: BCM27_RS03540 [WP_004022843_1]

26. Na+/Acetate symport (periplasm)
   Acetate [periplasm] + Sodium [periplasm] <-> Acetate [cytosol] + Sodium [cytosol]
   Genes: BCM27_RS03530 [WP_004022841_1] or BCM27_RS03540 [WP_004022843_1]

27. 2-oxoglutarate reversible transport via symport (periplasm)
   2-Oxoglutarate [periplasm] + H+ [periplasm] <-> 2-Oxoglutarate [cytosol] + H+ [cytosol]
   Genes: BCM27_RS06665 [WP_004020228_1]

28. D-alanyl-D-alanine (DalaDala) transport via ABC system (periplasm)
   ATP [cytosol] + H2O [cytosol] + D-Alanyl-D-alanine [periplasm] -> ADP [cytosol] + D-Alanyl-D-alanine [cytosol] + H+ [cytosol] + Phosphate [cytosol]
   Genes: (BCM27_RS23190 [WP_004018927_1] and BCM27_RS23195 [WP_004018928_1] and BCM27_RS03260 [WP_004019721_1] and BCM27_RS01795 [WP_004021819_1] and BCM27_RS00130 [WP_004023326_1]) or (BCM27_RS14925 [WP_004019866_1] and BCM27_RS14915 [WP_004019868_1] and BCM27_RS14910 [WP_004019869_1] and BCM27_RS04825 [WP_004023204_1] and WP_033204003.1) or (BCM27_RS14925 [WP_004019866_1] and BCM27_RS14910 [WP_004019869_1] and BCM27_RS01790 [WP_004021820_1] and BCM27_RS00130 [WP_004023326_1] and WP_033204003.1) or (BCM27_RS14925 [WP_004019866_1] and BCM27_RS14910 [WP_004019869_1] and BCM27_RS04825 [WP_004023204_1] and BCM27_RS00130 [WP_004023326_1] and WP_033204003.1) or (BCM27_RS14910 [WP_004019869_1] and BCM27_RS01795 [WP_004021819_1] and BCM27_RS04825 [WP_004023204_1] and BCM27_RS00130 [WP_004023326_1] and WP_033204003.1)

29. Allantoin transport in via proton symport (periplasm)
   Allantoin [periplasm] + H+ [periplasm] <-> Allantoin [cytosol] + H+ [cytosol]
   Genes: BCM27_RS19500 [WP_004020559_1]

30. Butanol transport via proton symport (periplasm)
   H+ [periplasm] + Butanol [periplasm] <-> H+ [cytosol] + Butanol [cytosol]

31. Butanesulfonate transport via ABC system (periplasm)
   ATP [cytosol] + H2O [cytosol] + Butanesulfonate [periplasm] -> ADP [cytosol] + Butanesulfonate [cytosol] + H+ [cytosol] + Phosphate [cytosol]
   Genes: (BCM27_RS07385 [WP_004020074_1] and WP_033203690.1 and BCM27_RS07380 [WP_033203691_1]) or (BCM27_RS07385 [WP_004020074_1] and WP_033203690.1 and BCM27_RS19990 [WP_033206314_1]) or (BCM27_RS02580 [WP_004021506_1] and WP_004022377.1 and WP_081487026.1)

32. Butyrate transport via proton symport, reversible (periplasm)
   Butyrate (n-C4:0) [periplasm] + H+ [periplasm] <-> Butyrate (n-C4:0) [cytosol] + H+ [cytosol]
   Genes: BCM27_RS03540 [WP_004022843_1]

33. Butyrate transport via sodium symport (periplasm)
   Butyrate (n-C4:0) [periplasm] + Sodium [periplasm] -> Butyrate (n-C4:0) [cytosol] + Sodium [cytosol]
   Genes: BCM27_RS03540 [WP_004022843_1]

34. Calcium transport via ABC system (periplasm), EC 3.6.3.8
   ATP [cytosol] + H2O [cytosol] + Calcium [periplasm] -> ADP [cytosol] + Calcium [cytosol] + H+ [cytosol] + Phosphate [cytosol]
   Genes: BCM27_RS07065 [WP_004020143_1]

35. L-Cysteinylglycine (Cys-Gly) transport via ABC system (periplasm)
   ATP [cytosol] + H2O [cytosol] + Cys-Gly [periplasm] -> ADP [cytosol] + Cys-Gly [cytosol] + H+ [cytosol] + Phosphate [cytosol]
   Genes: (BCM27_RS14925 [WP_004019866_1] and BCM27_RS14915 [WP_004019868_1] and BCM27_RS14910 [WP_004019869_1] and BCM27_RS04825 [WP_004023204_1] and WP_033204003.1) or (BCM27_RS14925 [WP_004019866_1] and BCM27_RS14910 [WP_004019869_1] and BCM27_RS01790 [WP_004021820_1] and BCM27_RS00130 [WP_004023326_1] and WP_033204003.1) or (BCM27_RS14925 [WP_004019866_1] and BCM27_RS14910 [WP_004019869_1] and BCM27_RS04825 [WP_004023204_1] and BCM27_RS00130 [WP_004023326_1] and WP_033204003.1) or (BCM27_RS14910 [WP_004019869_1] and BCM27_RS01795 [WP_004021819_1] and BCM27_RS04825 [WP_004023204_1] and BCM27_RS00130 [WP_004023326_1] and WP_033204003.1)

36. Choline transport via proton symport (periplasm)
   Choline [periplasm] + H+ [periplasm] -> Choline [cytosol] + H+ [cytosol]
   Genes: betT [WP_004020734_1]

37. L-carnitine transport via ABC system (periplasm)
   ATP [cytosol] + H2O [cytosol] + L-Carnitine [periplasm] -> ADP [cytosol] + L-Carnitine [cytosol] + H+ [cytosol] + Phosphate [cytosol]

38. L-carnitine outward transport (H+ antiport)
   L-Carnitine [periplasm] + H+ [periplasm] <-> L-Carnitine [cytosol] + H+ [cytosol]
   Genes: BCM27_RS21075 [WP_004021322_1]

39. D-carnitine transport via ABC system (periplasm)
   ATP [cytosol] + H2O [cytosol] + D-Carnitine [periplasm] -> ADP [cytosol] + D-Carnitine [cytosol] + H+ [cytosol] + Phosphate [cytosol]

40. D-carnitine outward transport (H+ antiport)
   D-Carnitine [periplasm] + H+ [periplasm] <-> D-Carnitine [cytosol] + H+ [cytosol]
   Genes: BCM27_RS21075 [WP_004021322_1]

41. Crotonobetaine transport via ABC system (periplasm)
   ATP [cytosol] + H2O [cytosol] + Crotonobetaine [periplasm] -> ADP [cytosol] + Crotonobetaine [cytosol] + H+ [cytosol] + Phosphate [cytosol]

42. Cronobetaine outward transport (H+ antiport)
   Crotonobetaine [periplasm] + H+ [periplasm] <-> Crotonobetaine [cytosol] + H+ [cytosol]
   Genes: BCM27_RS21075 [WP_004021322_1]

43. L-cysteine export via facilitated transport
   L-Cysteine [cytosol] -> L-Cysteine [periplasm]
   Genes: BCM27_RS22810 [WP_004019775_1] or BCM27_RS02375 [WP_004021596_1]

44. D-arabinose transport via proton antiport (periplasm)
   H+ [periplasm] + D Arabinose [cytosol] -> H+ [cytosol] + D Arabinose [periplasm]
   Genes: BCM27_RS18825 [WP_004023579_1] or BCM27_RS16620 [WP_052369249_1]

45. D-lactate transport via proton symport (periplasm)
   H+ [periplasm] + D-Lactate [periplasm] <-> H+ [cytosol] + D-Lactate [cytosol]
   Genes: BCM27_RS11175 [WP_004021891_1]

46. Ethanesulfonate transport via ABC system (periplasm)
   ATP [cytosol] + H2O [cytosol] + Ethanesulfonate [periplasm] -> ADP [cytosol] + Ethanesulfonate [cytosol] + H+ [cytosol] + Phosphate [cytosol]
   Genes: (BCM27_RS07385 [WP_004020074_1] and WP_033203690.1 and BCM27_RS07380 [WP_033203691_1]) or (BCM27_RS19855 [WP_004021160_1] and BCM27_RS19850 [WP_004021161_1] and BCM27_RS17460 [WP_004022574_1]) or (BCM27_RS02580 [WP_004021506_1] and WP_004022377.1 and WP_081487026.1)

47. Fatty-acid--CoA ligase (isobutanoate transport via vectoral Co-A coupling)
   ATP [cytosol] + Coenzyme A [cytosol] + H+ [periplasm] + Isobutyrate [periplasm] -> AMP [cytosol] + H+ [cytosol] + Diphosphate [cytosol] + Isobutyryl-CoA [cytosol]
   Genes: BCM27_RS14380 [WP_004018769_1]

48. Fatty-acid--CoA ligase (butanoate transport via vectoral Co-A coupling)
   ATP [cytosol] + Coenzyme A [cytosol] + Butyrate (n-C4:0) [periplasm] + H+ [periplasm] -> AMP [cytosol] + Butanoyl-CoA [cytosol] + H+ [cytosol] + Diphosphate [cytosol]
   Genes: BCM27_RS14380 [WP_004018769_1]

49. Iron (II) transport via ABC system (GTP) (periplasm)
   GTP [cytosol] + H2O [cytosol] + Fe2+ [periplasm] -> Fe2+ [cytosol] + GDP [cytosol] + H+ [cytosol] + Phosphate [cytosol]
   Genes: ychF [WP_004022556_1]

50. Iron (III) transport via ABC system (GTP) (periplasm)
   GTP [cytosol] + H2O [cytosol] + Fe3+ [periplasm] -> Fe3+ [cytosol] + GDP [cytosol] + H+ [cytosol] + Phosphate [cytosol]
   Genes: ychF [WP_004022556_1]

51. Enterochelin transport2 via ABC system periplasm
   ATP [cytosol] + Enterochelin [cytosol] + H2O [cytosol] -> ADP [cytosol] + H+ [cytosol] + Phosphate [cytosol] + Enterochelin [periplasm]
   Genes: BCM27_RS21225 [WP_004021292_1] or BCM27_RS09865 [WP_051987084_1]

52. Enterochelin transport (secretion)
   Enterochelin [cytosol] + H+ [periplasm] -> H+ [cytosol] + Enterochelin [periplasm]
   Genes: BCM27_RS06945 [WP_004020167_1]

53. Formamide transport
   Formamide [cytosol] <-> Formamide [periplasm]

54. D-galacturonate transport via proton symport, reversible (periplasm)
   D-Galacturonate [periplasm] + H+ [periplasm] <-> D-Galacturonate [cytosol] + H+ [cytosol]

55. D-gluconate transport via proton symport, reversible (periplasm)
   D-Gluconate [periplasm] + H+ [periplasm] <-> D-Gluconate [cytosol] + H+ [cytosol]
   Genes: BCM27_RS02515 [WP_004021627_1]

56. D-glucose transport in via proton symport (periplasm)
   D-Glucose [periplasm] + H+ [periplasm] -> D-Glucose [cytosol] + H+ [cytosol]
   Genes: BCM27_RS24705 [WP_004021085_1] or BCM27_RS13280 [WP_064570301_1]

57. Glycine betaine transport via proton symport (periplasm)
   Glycine betaine [periplasm] + H+ [periplasm] -> Glycine betaine [cytosol] + H+ [cytosol]
   Genes: BCM27_RS21075 [WP_004021322_1]

58. Glycolate transport via proton symport, reversible (periplasm)
   Glycolate [periplasm] + H+ [periplasm] <-> Glycolate [cytosol] + H+ [cytosol]
   Genes: BCM27_RS11175 [WP_004021891_1]

59. Glycolate transport via sodium symport (periplasm)
   Glycolate [periplasm] + Sodium [periplasm] -> Glycolate [cytosol] + Sodium [cytosol]
   Genes: BCM27_RS03530 [WP_004022841_1]

60. H2O transport via diffusion (periplasm)
   H2O [periplasm] <-> H2O [cytosol]
   Genes: aqpZ [WP_004019875_1] (can also be spontaneous)

61. Hexanoate transport via proton symport, reversible (periplasm)
   H+ [periplasm] + Hexanoate (n-C6:0) [periplasm] <-> H+ [cytosol] + Hexanoate (n-C6:0) [cytosol]

62. L-histidine transport via ABC system (periplasm), EC 3.6.3.21
   ATP [cytosol] + H2O [cytosol] + L-Histidine [periplasm] -> ADP [cytosol] + H+ [cytosol] + L-Histidine [cytosol] + Phosphate [cytosol]
   Genes: (BCM27_RS19920 [WP_004022615_1] and WP_033205873.1) or (BCM27_RS14620 [WP_004018884_1] and BCM27_RS14625 [WP_004018885_1] and BCM27_RS14630 [WP_004018886_1] and BCM27_RS14635 [WP_004018887_1] and BCM27_RS14640 [WP_033205878_1])

63. L-isoleucine transport via ABC system (periplasm)
   ATP [cytosol] + H2O [cytosol] + L-Isoleucine [periplasm] -> ADP [cytosol] + H+ [cytosol] + L-Isoleucine [cytosol] + Phosphate [cytosol]
   Genes: BCM27_RS13155 [WP_004018551_1] and BCM27_RS14625 [WP_004018885_1] and BCM27_RS24315 [WP_004020680_1] and urtB [WP_004022535_1] and BCM27_RS04755 [WP_004023218_1]

64. Isethionate transport via ABC system (periplasm)
   ATP [cytosol] + H2O [cytosol] + Isethionic acid [periplasm] -> ADP [cytosol] + H+ [cytosol] + Isethionic acid [cytosol] + Phosphate [cytosol]
   Genes: (BCM27_RS07385 [WP_004020074_1] and WP_033203690.1 and BCM27_RS07380 [WP_033203691_1]) or (BCM27_RS07385 [WP_004020074_1] and WP_033203690.1 and BCM27_RS19990 [WP_033206314_1]) or (BCM27_RS19855 [WP_004021160_1] and BCM27_RS19850 [WP_004021161_1] and BCM27_RS17460 [WP_004022574_1]) or (BCM27_RS02580 [WP_004021506_1] and WP_004022377.1 and WP_081487026.1)

65. L-leucine transport via ABC system (periplasm)
   ATP [cytosol] + H2O [cytosol] + L-Leucine [periplasm] -> ADP [cytosol] + H+ [cytosol] + L-Leucine [cytosol] + Phosphate [cytosol]
   Genes: (BCM27_RS13155 [WP_004018551_1] and BCM27_RS14625 [WP_004018885_1] and BCM27_RS24315 [WP_004020680_1] and urtB [WP_004022535_1] and BCM27_RS04755 [WP_004023218_1]) or (BCM27_RS14620 [WP_004018884_1] and BCM27_RS14625 [WP_004018885_1] and BCM27_RS14630 [WP_004018886_1] and BCM27_RS14635 [WP_004018887_1] and BCM27_RS14640 [WP_033205878_1])

66. Manganese (Mn+2) transport in via proton symport (periplasm)
   H+ [periplasm] + Mn2+ [periplasm] -> H+ [cytosol] + Mn2+ [cytosol]
   Genes: BCM27_RS17850 [WP_004023688_1] and BCM27_RS17855 [WP_004023689_1] and BCM27_RS17860 [WP_004023690_1]

67. Phosphatidate transport via ABC system (n-C12:0, periplasm)
   ATP [cytosol] + H2O [cytosol] + 1,2-didodecanoyl-sn-glycerol 3-phosphate [cytosol] -> ADP [cytosol] + H+ [cytosol] + Phosphate [cytosol] + 1,2-didodecanoyl-sn-glycerol 3-phosphate [periplasm]
   Genes: BCM27_RS23775 [WP_004020410_1] or BCM27_RS22840 [WP_033205180_1]

68. Phosphatidate transport via ABC system (n-C14:0, periplasm)
   ATP [cytosol] + H2O [cytosol] + 1,2-ditetradecanoyl-sn-glycerol 3-phosphate [cytosol] -> ADP [cytosol] + H+ [cytosol] + Phosphate [cytosol] + 1,2-ditetradecanoyl-sn-glycerol 3-phosphate [periplasm]
   Genes: BCM27_RS23775 [WP_004020410_1] or BCM27_RS22840 [WP_033205180_1]

69. Phosphatidate transport via ABC system (n-C14:1, periplasm)
   ATP [cytosol] + H2O [cytosol] + 1,2-ditetradec-7-enoyl-sn-glycerol 3-phosphate [cytosol] -> ADP [cytosol] + H+ [cytosol] + Phosphate [cytosol] + 1,2-ditetradec-7-enoyl-sn-glycerol 3-phosphate [periplasm]
   Genes: BCM27_RS23775 [WP_004020410_1] or BCM27_RS22840 [WP_033205180_1]

70. Phosphatidate transport via ABC system (n-C16:0, periplasm)
   ATP [cytosol] + H2O [cytosol] + 1,2-dihexadecanoyl-sn-glycerol 3-phosphate [cytosol] -> ADP [cytosol] + H+ [cytosol] + Phosphate [cytosol] + 1,2-dihexadecanoyl-sn-glycerol 3-phosphate [periplasm]
   Genes: BCM27_RS23775 [WP_004020410_1] or BCM27_RS22840 [WP_033205180_1]

71. Phosphatidate transport via ABC system (n-C16:1, periplasm)
   ATP [cytosol] + H2O [cytosol] + 1,2-dihexadec-9-enoyl-sn-glycerol 3-phosphate [cytosol] -> ADP [cytosol] + H+ [cytosol] + Phosphate [cytosol] + 1,2-dihexadec-9-enoyl-sn-glycerol 3-phosphate [periplasm]
   Genes: BCM27_RS23775 [WP_004020410_1] or BCM27_RS22840 [WP_033205180_1]

72. Phosphatidate transport via ABC system (n-C18:0, periplasm)
   ATP [cytosol] + H2O [cytosol] + 1,2-dioctadecanoyl-sn-glycerol 3-phosphate [cytosol] -> ADP [cytosol] + H+ [cytosol] + Phosphate [cytosol] + 1,2-dioctadecanoyl-sn-glycerol 3-phosphate [periplasm]
   Genes: BCM27_RS23775 [WP_004020410_1] or BCM27_RS22840 [WP_033205180_1]

73. Phosphatidate transport via ABC system (n-C18:1, periplasm)
   ATP [cytosol] + H2O [cytosol] + 1,2-dioctadec-11-enoyl-sn-glycerol 3-phosphate [cytosol] -> ADP [cytosol] + H+ [cytosol] + Phosphate [cytosol] + 1,2-dioctadec-11-enoyl-sn-glycerol 3-phosphate [periplasm]
   Genes: BCM27_RS23775 [WP_004020410_1] or BCM27_RS22840 [WP_033205180_1]

74. Phosphatidylethanolamine transport via ABC system (n-C12:0, periplasm)
   ATP [cytosol] + H2O [cytosol] + Phosphatidylethanolamine (didodecanoyl, n-C12:0) [cytosol] -> ADP [cytosol] + H+ [cytosol] + Phosphate [cytosol] + Phosphatidylethanolamine (didodecanoyl, n-C12:0) [periplasm]
   Genes: BCM27_RS07550 [WP_004020039_1] or BCM27_RS23775 [WP_004020410_1] or BCM27_RS22840 [WP_033205180_1]

75. Phosphatidylethanolamine transport via ABC system (n-C14:0, periplasm)
   ATP [cytosol] + H2O [cytosol] + Phosphatidylethanolamine (ditetradecanoyl, n-C14:0) [cytosol] -> ADP [cytosol] + H+ [cytosol] + Phosphate [cytosol] + Phosphatidylethanolamine (ditetradecanoyl, n-C14:0) [periplasm]
   Genes: BCM27_RS23775 [WP_004020410_1] or BCM27_RS22840 [WP_033205180_1]

76. Phosphatidylethanolamine transport via ABC system (n-C14:1, periplasm)
   ATP [cytosol] + H2O [cytosol] + Phosphatidylethanolamine (ditetradec-7-enoyl, n-C14:1) [cytosol] -> ADP [cytosol] + H+ [cytosol] + Phosphate [cytosol] + Phosphatidylethanolamine (ditetradec-7-enoyl, n-C14:1) [periplasm]
   Genes: BCM27_RS23775 [WP_004020410_1] or BCM27_RS22840 [WP_033205180_1]

77. Phosphatidylethanolamine transport via ABC system (n-C16:0, periplasm)
   ATP [cytosol] + H2O [cytosol] + Phosphatidylethanolamine (dihexadecanoyl, n-C16:0) [cytosol] -> ADP [cytosol] + H+ [cytosol] + Phosphate [cytosol] + Phosphatidylethanolamine (dihexadecanoyl, n-C16:0) [periplasm]
   Genes: BCM27_RS07550 [WP_004020039_1] or BCM27_RS23775 [WP_004020410_1] or BCM27_RS22840 [WP_033205180_1]

78. Phosphatidylethanolamine transport via ABC system (n-C16:1, periplasm)
   ATP [cytosol] + H2O [cytosol] + Phosphatidylethanolamine (dihexadec-9enoyl, n-C16:1) [cytosol] -> ADP [cytosol] + H+ [cytosol] + Phosphate [cytosol] + Phosphatidylethanolamine (dihexadec-9enoyl, n-C16:1) [periplasm]
   Genes: BCM27_RS07550 [WP_004020039_1] or BCM27_RS23775 [WP_004020410_1] or BCM27_RS22840 [WP_033205180_1]

79. Phosphatidylethanolamine transport via ABC system (n-C18:0, periplasm)
   ATP [cytosol] + H2O [cytosol] + Phosphatidylethanolamine (dioctadecanoyl, n-C18:0) [cytosol] -> ADP [cytosol] + H+ [cytosol] + Phosphate [cytosol] + Phosphatidylethanolamine (dioctadecanoyl, n-C18:0) [periplasm]
   Genes: BCM27_RS07550 [WP_004020039_1] or BCM27_RS23775 [WP_004020410_1] or BCM27_RS22840 [WP_033205180_1]

80. Phosphatidylethanolamine transport via ABC system (n-C18:1, periplasm)
   ATP [cytosol] + H2O [cytosol] + Phosphatidylethanolamine (dioctadec-11-enoyl, n-C18:1) [cytosol] -> ADP [cytosol] + H+ [cytosol] + Phosphate [cytosol] + Phosphatidylethanolamine (dioctadec-11-enoyl, n-C18:1) [periplasm]
   Genes: BCM27_RS07550 [WP_004020039_1] or BCM27_RS23775 [WP_004020410_1] or BCM27_RS22840 [WP_033205180_1]

81. Phosphatidylglycerol transport via ABC system (n-C12:0, periplasm)
   ATP [cytosol] + H2O [cytosol] + Phosphatidylglycerol (didodecanoyl, n-C12:0) [cytosol] -> ADP [cytosol] + H+ [cytosol] + Phosphate [cytosol] + Phosphatidylglycerol (didodecanoyl, n-C12:0) [periplasm]
   Genes: BCM27_RS23775 [WP_004020410_1] or BCM27_RS22840 [WP_033205180_1]

82. Phosphatidylglycerol transport via ABC system (n-C14:0, periplasm)
   ATP [cytosol] + H2O [cytosol] + Phosphatidylglycerol (ditetradecanoyl, n-C14:0) [cytosol] -> ADP [cytosol] + H+ [cytosol] + Phosphate [cytosol] + Phosphatidylglycerol (ditetradecanoyl, n-C14:0) [periplasm]
   Genes: BCM27_RS23775 [WP_004020410_1] or BCM27_RS22840 [WP_033205180_1]

83. Phosphatidylglycerol transport via ABC system (n-C14:1, periplasm)
   ATP [cytosol] + H2O [cytosol] + Phosphatidylglycerol (ditetradec-7-enoyl, n-C14:1) [cytosol] -> ADP [cytosol] + H+ [cytosol] + Phosphate [cytosol] + Phosphatidylglycerol (ditetradec-7-enoyl, n-C14:1) [periplasm]
   Genes: BCM27_RS23775 [WP_004020410_1] or BCM27_RS22840 [WP_033205180_1]

84. Phosphatidylglycerol transport via ABC system (n-C16:0, periplasm)
   ATP [cytosol] + H2O [cytosol] + Phosphatidylglycerol (dihexadecanoyl, n-C16:0) [cytosol] -> ADP [cytosol] + H+ [cytosol] + Phosphate [cytosol] + Phosphatidylglycerol (dihexadecanoyl, n-C16:0) [periplasm]
   Genes: BCM27_RS23775 [WP_004020410_1] or BCM27_RS22840 [WP_033205180_1]

85. Phosphatidylglycerol transport via ABC system (n-C16:1, periplasm)
   ATP [cytosol] + H2O [cytosol] + Phosphatidylglycerol (dihexadec-9-enoyl, n-C16:1) [cytosol] -> ADP [cytosol] + H+ [cytosol] + Phosphate [cytosol] + Phosphatidylglycerol (dihexadec-9-enoyl, n-C16:1) [periplasm]
   Genes: BCM27_RS23775 [WP_004020410_1] or BCM27_RS22840 [WP_033205180_1]

86. Phosphatidylglycerol transport via ABC system (n-C18:0, periplasm)
   ATP [cytosol] + H2O [cytosol] + Phosphatidylglycerol (dioctadecanoyl, n-C18:0) [cytosol] -> ADP [cytosol] + H+ [cytosol] + Phosphate [cytosol] + Phosphatidylglycerol (dioctadecanoyl, n-C18:0) [periplasm]
   Genes: BCM27_RS23775 [WP_004020410_1] or BCM27_RS22840 [WP_033205180_1]

87. Phosphatidylglycerol transport via ABC system (n-C18:1, periplasm)
   ATP [cytosol] + H2O [cytosol] + Phosphatidylglycerol (dioctadec-11-enoyl, n-C18:1) [cytosol] -> ADP [cytosol] + H+ [cytosol] + Phosphate [cytosol] + Phosphatidylglycerol (dioctadec-11-enoyl, n-C18:1) [periplasm]
   Genes: BCM27_RS23775 [WP_004020410_1] or BCM27_RS22840 [WP_033205180_1]

88. Phosphatidylglycerophosphate transport via ABC system (n-C16:0, periplasm)
   ATP [cytosol] + H2O [cytosol] + Phosphatidylglycerophosphate (dihexadecanoyl, n-C16:0) [cytosol] -> ADP [cytosol] + H+ [cytosol] + Phosphate [cytosol] + Phosphatidylglycerophosphate (dihexadecanoyl, n-C16:0) [periplasm]
   Genes: BCM27_RS07550 [WP_004020039_1] or BCM27_RS23775 [WP_004020410_1] or BCM27_RS22840 [WP_033205180_1]

89. Protoheme transport via ABC system (periplasm), EC 3.6.3.41
   ATP [cytosol] + H2O [cytosol] + Protoheme [cytosol] -> ADP [cytosol] + H+ [cytosol] + Phosphate [cytosol] + Protoheme [periplasm]

90. H+/Propionate symporter (periplasm)
   H+ [periplasm] + Propionate (n-C3:0) [periplasm] -> H+ [cytosol] + Propionate (n-C3:0) [cytosol]
   Genes: BCM27_RS03540 [WP_004022843_1]

91. Na+/Propionate symporter (periplasm)
   Sodium [periplasm] + Propionate (n-C3:0) [periplasm] -> Sodium [cytosol] + Propionate (n-C3:0) [cytosol]
   Genes: BCM27_RS03540 [WP_004022843_1]

92. L-proline transport via ABC system (periplasm)
   ATP [cytosol] + H2O [cytosol] + L-Proline [periplasm] -> ADP [cytosol] + H+ [cytosol] + Phosphate [cytosol] + L-Proline [cytosol]
   Genes: BCM27_RS14620 [WP_004018884_1] and BCM27_RS14625 [WP_004018885_1] and BCM27_RS14630 [WP_004018886_1] and BCM27_RS14635 [WP_004018887_1] and BCM27_RS14640 [WP_033205878_1]

93. L-proline reversible transport via proton symport (periplasm)
   H+ [periplasm] + L-Proline [periplasm] <-> H+ [cytosol] + L-Proline [cytosol]
   Genes: BCM27_RS21075 [WP_004021322_1]

94. L-Prolinylglycine (Pro-Gly) transport via ABC system (periplasm)
   ATP [cytosol] + H2O [cytosol] + L-Prolinylglycine [periplasm] -> ADP [cytosol] + H+ [cytosol] + Phosphate [cytosol] + L-Prolinylglycine [cytosol]
   Genes: (BCM27_RS14925 [WP_004019866_1] and BCM27_RS14915 [WP_004019868_1] and BCM27_RS14910 [WP_004019869_1] and BCM27_RS04825 [WP_004023204_1] and WP_033204003.1) or (BCM27_RS14925 [WP_004019866_1] and BCM27_RS14910 [WP_004019869_1] and BCM27_RS01790 [WP_004021820_1] and BCM27_RS00130 [WP_004023326_1] and WP_033204003.1) or (BCM27_RS14925 [WP_004019866_1] and BCM27_RS14910 [WP_004019869_1] and BCM27_RS04825 [WP_004023204_1] and BCM27_RS00130 [WP_004023326_1] and WP_033204003.1) or (BCM27_RS14910 [WP_004019869_1] and BCM27_RS01795 [WP_004021819_1] and BCM27_RS04825 [WP_004023204_1] and BCM27_RS00130 [WP_004023326_1] and WP_033204003.1)

95. Putrescine transport via ABC system (periplasm), EC 3.6.3.31
   ATP [cytosol] + H2O [cytosol] + Putrescine [periplasm] -> ADP [cytosol] + H+ [cytosol] + Phosphate [cytosol] + Putrescine [cytosol]
   Genes: BCM27_RS14710 [WP_004018904_1]

96. Putrescine transport in via proton symport
   H+ [periplasm] + Putrescine [periplasm] -> H+ [cytosol] + Putrescine [cytosol]
   Genes: BCM27_RS01070 [WP_004021459_1]

97. P XYLtpp
   P-methyltoluene [periplasm] <-> P-methyltoluene [cytosol]

98. Pyruvate reversible transport via proton symport (periplasm)
   H+ [periplasm] + Pyruvate [periplasm] <-> H+ [cytosol] + Pyruvate [cytosol]
   Genes: BCM27_RS03540 [WP_004022843_1]

99. Pyruvate transport via sodium symport
   Sodium [periplasm] + Pyruvate [periplasm] -> Sodium [cytosol] + Pyruvate [cytosol]
   Genes: BCM27_RS03540 [WP_004022843_1]

100. Salmochelin S4 transport via ABC system periplasm
   ATP [cytosol] + H2O [cytosol] + Salmochelin-S4 [cytosol] -> ADP [cytosol] + H+ [cytosol] + Phosphate [cytosol] + Salmochelin-S4 [periplasm]
   Genes: BCM27_RS21225 [WP_004021292_1] or BCM27_RS09865 [WP_051987084_1]

101. Shikimate transport in via proton symport (periplasm)
   H+ [periplasm] + Shikimate [periplasm] -> H+ [cytosol] + Shikimate [cytosol]
   Genes: BCM27_RS13110 [WP_004018542_1] or BCM27_RS04245 [WP_004020730_1] or BCM27_RS20935 [WP_051987066_1]

102. Spermidine transport out via proton antiport (periplasm)
   Spermidine [cytosol] + H+ [periplasm] -> H+ [cytosol] + Spermidine [periplasm]
   Genes: BCM27_RS13315 [WP_004018584_1] and BCM27_RS15680 [WP_004022919_1]

103. Sulfoacetate transport via ABC system (periplasm)
   ATP [cytosol] + H2O [cytosol] + Sulfoacetate [periplasm] -> ADP [cytosol] + H+ [cytosol] + Phosphate [cytosol] + Sulfoacetate [cytosol]
   Genes: BCM27_RS02580 [WP_004021506_1] and WP_004022377.1 and WP_081487026.1

104. D Tartrate facilitated transport periplasm
   D-tartrate [periplasm] <-> D-tartrate [cytosol]

105. UHBZ1t LPAREN pp RPAREN
   H+ [periplasm] + 4-Hydroxybenzoate [periplasm] <-> 4-Hydroxybenzoate [cytosol] + H+ [cytosol]
   Genes: BCM27_RS19210 [WP_004019477_1]

106. Uracil transport in via proton symport (periplasm)
   H+ [periplasm] + Uracil [periplasm] -> H+ [cytosol] + Uracil [cytosol]
   Genes: BCM27_RS10420 [WP_004019573_1]

107. L-valine transport via ABC system (periplasm)
   ATP [cytosol] + H2O [cytosol] + L-Valine [periplasm] -> ADP [cytosol] + H+ [cytosol] + Phosphate [cytosol] + L-Valine [cytosol]
   Genes: BCM27_RS13155 [WP_004018551_1] and BCM27_RS14625 [WP_004018885_1] and BCM27_RS24315 [WP_004020680_1] and urtB [WP_004022535_1] and BCM27_RS04755 [WP_004023218_1]

108. L-arabinose transport via proton symport (periplasm)
   L-Arabinose [periplasm] + H+ [periplasm] <-> L-Arabinose [cytosol] + H+ [cytosol]

109. L-arabinose transport via proton antiport (periplasm)
   L-Arabinose [cytosol] + H+ [periplasm] -> H+ [cytosol] + L-Arabinose [periplasm]
   Genes: BCM27_RS18825 [WP_004023579_1]

110. L-arginine transport via ABC system (periplasm), EC 3.6.3.21
   ATP [cytosol] + H2O [cytosol] + L-Arginine [periplasm] -> ADP [cytosol] + L-Arginine [cytosol] + H+ [cytosol] + Phosphate [cytosol]
   Genes: BCM27_RS19920 [WP_004022615_1] and WP_033205873.1

111. L-arginine transport out via proton antiport (cytoplasm to periplasm)
   L-Arginine [cytosol] + H+ [periplasm] -> H+ [cytosol] + L-Arginine [periplasm]
   Genes: BCM27_RS23510 [WP_004020355_1]

112. Arsenate reversible transport via symport (periplasm)
   H+ [periplasm] + Arsenate [periplasm] <-> Arsenate [cytosol] + H+ [cytosol]

113. Arsenate transporter via sodium antiport (periplasm)
   Arsenate [cytosol] + Sodium [periplasm] -> Sodium [cytosol] + Arsenate [periplasm]
   Genes: arsB [WP_004022785_1]

114. Citrate transport out via proton antiport (periplasm)
   Citrate [cytosol] + H+ [periplasm] -> H+ [cytosol] + Citrate [periplasm]

115. CITt kt
   Citrate [periplasm] + H+ [periplasm] -> Citrate [cytosol] + H+ [cytosol]
   Genes: BCM27_RS24580 [WP_081487004_1]

116. Glutathione export via ABC system (cytoplasm to periplasm)
   ATP [cytosol] + Reduced glutathione [cytosol] + H2O [cytosol] -> ADP [cytosol] + H+ [cytosol] + Phosphate [cytosol] + Reduced glutathione [periplasm]
   Genes: BCM27_RS13445 [WP_004018615_1]

117. Reduced glutathione via ABC system (periplasm)
   ATP [cytosol] + H2O [cytosol] + Reduced glutathione [periplasm] -> ADP [cytosol] + Reduced glutathione [cytosol] + H+ [cytosol] + Phosphate [cytosol]
   Genes: (BCM27_RS14915 [WP_004019868_1] and BCM27_RS01790 [WP_004021820_1] and BCM27_RS01785 [WP_004021821_1] and BCM27_RS06550 [WP_051987052_1]) or (BCM27_RS14915 [WP_004019868_1] and BCM27_RS01790 [WP_004021820_1] and BCM27_RS01785 [WP_004021821_1] and WP_085944178.1) or (BCM27_RS01790 [WP_004021820_1] and BCM27_RS01785 [WP_004021821_1] and WP_004023205.1 and BCM27_RS06550 [WP_051987052_1]) or (BCM27_RS01790 [WP_004021820_1] and BCM27_RS01785 [WP_004021821_1] and WP_004023205.1 and WP_085944178.1)

118. Lactose transport via proton aniport (periplasm)
   Lactose [cytosol] + H+ [periplasm] -> H+ [cytosol] + Lactose [periplasm]
   Genes: BCM27_RS18825 [WP_004023579_1]

119. Lactose transport via proton symport (periplasm)
   H+ [periplasm] + Lactose [periplasm] <-> H+ [cytosol] + Lactose [cytosol]

120. L-lysine transport via ABC system (periplasm), EC 3.6.3.21
   ATP [cytosol] + H2O [cytosol] + L-Lysine [periplasm] -> ADP [cytosol] + H+ [cytosol] + L-Lysine [cytosol] + Phosphate [cytosol]
   Genes: BCM27_RS19920 [WP_004022615_1] and WP_033205873.1

121. L-lysine transport out via proton antiport (cytoplasm to periplasm)
   L-Lysine [cytosol] + H+ [periplasm] -> H+ [cytosol] + L-Lysine [periplasm]
   Genes: BCM27_RS23510 [WP_004020355_1]

122. L-lysine transport in via proton symport (periplasm)
   H+ [periplasm] + L-Lysine [periplasm] -> H+ [cytosol] + L-Lysine [cytosol]
   Genes: BCM27_RS22560 [WP_004022446_1]

123. Melibiose transport in via symport (periplasm)
   H+ [periplasm] + Melibiose [periplasm] -> H+ [cytosol] + Melibiose [cytosol]

124. Melibiose transport in via antiport (periplasm)
   Melibiose [cytosol] + H+ [periplasm] -> H+ [cytosol] + Melibiose [periplasm]
   Genes: BCM27_RS18825 [WP_004023579_1]

125. L-threonine transport via ABC system (periplasm)
   ATP [cytosol] + H2O [cytosol] + L-Threonine [periplasm] -> ADP [cytosol] + H+ [cytosol] + Phosphate [cytosol] + L-Threonine [cytosol]
   Genes: BCM27_RS13155 [WP_004018551_1] and BCM27_RS14625 [WP_004018885_1] and BCM27_RS24315 [WP_004020680_1] and urtB [WP_004022535_1] and BCM27_RS04755 [WP_004023218_1]

126. L-threonine efflux transport via proton antiport (periplasm)
   L-Threonine [cytosol] + H+ [periplasm] -> H+ [cytosol] + L-Threonine [periplasm]
   Genes: BCM27_RS17110 [WP_033203991_1]

Subsystem: Transport, Inner Membrane